41276.4 (emmamglass/ProbioticsAndWomensHealth): Riboflavin metabolism
Organism: Brevundimonas vesicularis
11 reactions and 14 genes.
The model file names no subsystems; reactions are grouped by the subsystem or pathway that their identifiers have in BiGG, VMH, KEGG or MetaCyc, so a group may be only a fragment of its pathway.
The model names genes by KEGG entries, such as arn:CGK93_10245. These are probably homologs, not this organism's own genes.

- 3 H2O + GTP → Formate + 2,5-Diamino-6-(5'-phosphoribosylamino)-4-pyrimidineone + PPi + 3 H+ in the cytosol. GTP 7,8-8,9-dihydrolase (diphosphate-forming) (EC 3.5.4.25), encoded by arn:CGK93_10245 or bvc:CEP68_00050.
- H2O + H+ + 2,5-Diamino-6-(5'-phosphoribosylamino)-4-pyrimidineone → 5-Amino-6--5-phosphoribosylaminouracil + NH3 in the cytosol. 2,5-Diamino-6-hydroxy-4-(5-phosphoribosylamino)-pyrimidine 2-aminohydrolase (EC 3.5.4.26), encoded by bvc:CEP68_10680 or bvc:CEP68_00060.
- 5-Amino-6--5-phosphoribitylaminouracil + NADP ⇌ NADPH + H+ + 5-Amino-6--5-phosphoribosylaminouracil in the cytosol. 5-Amino-6-(5-Phosphoribitylamino)Uracil:Nadp+ 1'-Oxidoreductase (EC 1.1.1.193), encoded by bvc:CEP68_10680 or bvc:CEP68_00060.
- H2O + 5-Amino-6--5-phosphoribitylaminouracil → 4--1-D-Ribitylamino-5-aminouracil + Phosphate in the cytosol. 5-amino-6-(5-phosphoribitylamino)uracil phosphatase (EC 3.1.3.-, 3.1.3.104), encoded by erm:EYR00_04730 or paur:FGL86_05070 or rhm:B5V46_08130.
- 4--1-D-Ribitylamino-5-aminouracil + 3-4-dihydroxy-2-butanone4-phosphate → 2 H2O + Phosphate + H+ + 6-7-Dimethyl-8--1-D-ribityllumazine in the cytosol. 5-amino-6-(D-ribitylamino)uracil butanedionetransferase (EC 2.5.1.78), encoded by brg:A4249_06020.
- 2 6-7-Dimethyl-8--1-D-ribityllumazine + H+ → Riboflavin + 4--1-D-Ribitylamino-5-aminouracil in the cytosol. 6,7-Dimethyl-8-(1-D-ribityl)lumazine:6,7-dimethyl-8-(1-D-ribityl) (EC 2.5.1.9), encoded by bvc:CEP68_00055.
- ATP + Riboflavin ⇌ ADP + FMN in the cytosol. ATP:riboflavin 5'-phosphotransferase (EC 2.7.1.26), encoded by bvc:CEP68_12940 or sbr:SY1_23010.
- H2O + FMN → Phosphate + H+ + Riboflavin in the cytosol. Fmn Hydrolase (EC 3.1.3.-, 3.1.3.102, 3.1.3.2), encoded by bvc:CEP68_12660 or erm:EYR00_04730 or bvc:CEP68_06765 or paur:FGL86_05070 or rhm:B5V46_08130.
- ATP + FMN → PPi + FAD in the cytosol. ATP:FMN adenylyltransferase (EC 2.7.7.2), encoded by bvc:CEP68_12940 or sbr:SY1_23010.
- D-Ribulose5-phosphate → 3-4-dihydroxy-2-butanone4-phosphate + Formate + H+ in the cytosol. 3,4-Dihydroxy-2-butanone 4-phosphate synthase (EC 4.1.99.12), encoded by bvc:CEP68_00050.
- O2 + 2 Quinol → 2 Chinone + 2 H2O in the cytosol. Hydroquinone:oxygen oxidoreductase (EC 1.14.18.1), encoded by nmu:Nmul_A2156.

Genes: arn:CGK93_10245, bvc:CEP68_00050, bvc:CEP68_12660, erm:EYR00_04730, bvc:CEP68_06765, paur:FGL86_05070, rhm:B5V46_08130, bvc:CEP68_10680, bvc:CEP68_00060, bvc:CEP68_12940, sbr:SY1_23010, bvc:CEP68_00055, brg:A4249_06020, nmu:Nmul_A2156